A KEGG organism pathway
Organism: Vibrio cholerae O1 El Tor N16961 (Prokaryotes > Bacteria > other Gammaproteobacteria > Vibrio)
Derived from the reference map by orthology, which does not show that the pathway is active here.

[Reaction sequence 1 (genes listed for only part of it)]
Step 1: Pyruvate => (R)-2-Methylmalate. Reaction R07399. No gene is listed for this step.
Step 2: (R)-2-Methylmalate <=> 2-Methylmaleate. (R)-2-Methylmalate <=> 2-Methylmaleate + H2O (R03896, EC 4.2.1.35). Catalysed by 3-isopropylmalate/(R)-2-methylmalate dehydratase large subunit: VC_2492; 3-isopropylmalate/(R)-2-methylmalate dehydratase small subunit: VC_2493.
Step 3: 2-Methylmaleate <=> D-erythro-3-Methylmalate. 2-Methylmaleate + H2O <=> D-erythro-3-Methylmalate (R03898, EC 4.2.1.35). Catalysed by 3-isopropylmalate/(R)-2-methylmalate dehydratase large subunit: VC_2492; 3-isopropylmalate/(R)-2-methylmalate dehydratase small subunit: VC_2493.
Step 4: D-erythro-3-Methylmalate <=> 2-Oxobutanoate. 2-Oxobutanoate + CO2 + NADH + H+ <=> D-erythro-3-Methylmalate + NAD+ (R00994, EC 1.1.1.85). Catalysed by 3-isopropylmalate dehydrogenase: VC_2491.

[Further reactions]
* Pyruvate => (S)-2-Acetolactate. (S)-2-Acetolactate + CO2 <=> 2 Pyruvate (R00226, EC 2.2.1.6). Catalysed by acetolactate synthase I/II/III large subunit: VC_0031, VC_1590, VC_2483; acetolactate synthase I/III small subunit: VC_2482; acetolactate synthase II small subunit: VC_0030.
* (S)-2-Acetolactate => (R)-Acetoin. (S)-2-Acetolactate <=> (R)-Acetoin + CO2 (R02948, EC 4.1.1.5). Catalysed by acetolactate decarboxylase: VC_1589.
* Itaconate <=> Itaconyl-CoA. ATP + Itaconate + CoA <=> ADP + Orthophosphate + Itaconyl-CoA (R02404, EC 6.2.1.5). Catalysed by succinyl-CoA synthetase alpha subunit: VC_2084; succinyl-CoA synthetase beta subunit: VC_2085.

The pathway described above: C5-Branched dibasic acid metabolism - Vibrio cholerae O1 El Tor N16961
KEGG pathway vch00660
Class: Metabolism > Carbohydrate metabolism
